One subsystem of ecModel (SysBioChalmers/EnzymeConstrained_humanModels), a genome-scale metabolic model of Homo sapiens: 704 reactions and 6 genes (part 1 of 4).

reaction | equation | compartment | EC | gene rule | PMID
(arm) | ATP + CoA + oleate -> pmet_HMR_0263 | cytosol | - | ACSL4 or ACSL3 or SLC27A2 or ACSL1 or ACSL5 | -
(No1) | 0.0095785 prot_O60488 [extracellular] + pmet_HMR_0263 [cytosol] -> AMP [cytosol] + oleoyl-CoA [cytosol] + PPi [cytosol] | several | - | ACSL4 | -
(No2) | 0.0095785 prot_O95573 [extracellular] + pmet_HMR_0263 [cytosol] -> AMP [cytosol] + oleoyl-CoA [cytosol] + PPi [cytosol] | several | - | ACSL3 | -
(No3) | 0.0095785 prot_O14975 [extracellular] + pmet_HMR_0263 [cytosol] -> AMP [cytosol] + oleoyl-CoA [cytosol] + PPi [cytosol] | several | - | SLC27A2 | -
(No4) | 0.0095785 prot_P33121 [extracellular] + pmet_HMR_0263 [cytosol] -> AMP [cytosol] + oleoyl-CoA [cytosol] + PPi [cytosol] | several | - | ACSL1 | -
(No5) | 0.0095785 prot_Q9ULC5 [extracellular] + pmet_HMR_0263 [cytosol] -> AMP [cytosol] + oleoyl-CoA [cytosol] + PPi [cytosol] | several | - | ACSL5 | -
(arm) | AMP + lauroyl-CoA + PPi -> pmet_HMR_0188 | cytosol | - | ACSL4 or ACSL3 or SLC27A2 or ACSL1 or ACSL5 | -
(No1) | pmet_HMR_0188 [cytosol] + 0.00023148 prot_O60488 [extracellular] -> ATP [cytosol] + CoA [cytosol] + lauric acid [cytosol] | several | - | ACSL4 | -
(reversible) (arm) | ATP + CoA + lauric acid -> pmet_HMR_0188_REV | cytosol | - | ACSL4 or ACSL3 or SLC27A2 or ACSL1 or ACSL5 | -
(reversible) (No1) | 0.0095785 prot_O60488 [extracellular] + pmet_HMR_0188_REV [cytosol] -> AMP [cytosol] + lauroyl-CoA [cytosol] + PPi [cytosol] | several | - | ACSL4 | -
(reversible) (No2) | 0.0095785 prot_O95573 [extracellular] + pmet_HMR_0188_REV [cytosol] -> AMP [cytosol] + lauroyl-CoA [cytosol] + PPi [cytosol] | several | - | ACSL3 | -
(reversible) (No3) | 0.0095785 prot_O14975 [extracellular] + pmet_HMR_0188_REV [cytosol] -> AMP [cytosol] + lauroyl-CoA [cytosol] + PPi [cytosol] | several | - | SLC27A2 | -
(reversible) (No4) | 0.0095785 prot_P33121 [extracellular] + pmet_HMR_0188_REV [cytosol] -> AMP [cytosol] + lauroyl-CoA [cytosol] + PPi [cytosol] | several | - | ACSL1 | -
(reversible) (No5) | 0.0095785 prot_Q9ULC5 [extracellular] + pmet_HMR_0188_REV [cytosol] -> AMP [cytosol] + lauroyl-CoA [cytosol] + PPi [cytosol] | several | - | ACSL5 | -
(No2) | pmet_HMR_0188 [cytosol] + 0.00023148 prot_O95573 [extracellular] -> ATP [cytosol] + CoA [cytosol] + lauric acid [cytosol] | several | - | ACSL3 | -
(No3) | pmet_HMR_0188 [cytosol] + 0.00023148 prot_O14975 [extracellular] -> ATP [cytosol] + CoA [cytosol] + lauric acid [cytosol] | several | - | SLC27A2 | -
(No4) | pmet_HMR_0188 [cytosol] + 0.00023148 prot_P33121 [extracellular] -> ATP [cytosol] + CoA [cytosol] + lauric acid [cytosol] | several | - | ACSL1 | -
(No5) | pmet_HMR_0188 [cytosol] + 0.00023148 prot_Q9ULC5 [extracellular] -> ATP [cytosol] + CoA [cytosol] + lauric acid [cytosol] | several | - | ACSL5 | -
(arm) | AMP + PPi + tridecanoyl-CoA -> pmet_HMR_0192 | cytosol | - | ACSL4 or ACSL3 or SLC27A2 or ACSL1 or ACSL5 | -
(No1) | 0.00023148 prot_O60488 [extracellular] + pmet_HMR_0192 [cytosol] -> ATP [cytosol] + CoA [cytosol] + tridecylic acid [cytosol] | several | - | ACSL4 | -
(reversible) (arm) | ATP + CoA + tridecylic acid -> pmet_HMR_0192_REV | cytosol | - | ACSL4 or ACSL3 or SLC27A2 or ACSL1 or ACSL5 | -
(reversible) (No1) | 0.0095785 prot_O60488 [extracellular] + pmet_HMR_0192_REV [cytosol] -> AMP [cytosol] + PPi [cytosol] + tridecanoyl-CoA [cytosol] | several | - | ACSL4 | -
(reversible) (No2) | 0.0095785 prot_O95573 [extracellular] + pmet_HMR_0192_REV [cytosol] -> AMP [cytosol] + PPi [cytosol] + tridecanoyl-CoA [cytosol] | several | - | ACSL3 | -
(reversible) (No3) | 0.0095785 prot_O14975 [extracellular] + pmet_HMR_0192_REV [cytosol] -> AMP [cytosol] + PPi [cytosol] + tridecanoyl-CoA [cytosol] | several | - | SLC27A2 | -
(reversible) (No4) | 0.0095785 prot_P33121 [extracellular] + pmet_HMR_0192_REV [cytosol] -> AMP [cytosol] + PPi [cytosol] + tridecanoyl-CoA [cytosol] | several | - | ACSL1 | -
(reversible) (No5) | 0.0095785 prot_Q9ULC5 [extracellular] + pmet_HMR_0192_REV [cytosol] -> AMP [cytosol] + PPi [cytosol] + tridecanoyl-CoA [cytosol] | several | - | ACSL5 | -
(No2) | 0.00023148 prot_O95573 [extracellular] + pmet_HMR_0192 [cytosol] -> ATP [cytosol] + CoA [cytosol] + tridecylic acid [cytosol] | several | - | ACSL3 | -
(No3) | 0.00023148 prot_O14975 [extracellular] + pmet_HMR_0192 [cytosol] -> ATP [cytosol] + CoA [cytosol] + tridecylic acid [cytosol] | several | - | SLC27A2 | -
(No4) | 0.00023148 prot_P33121 [extracellular] + pmet_HMR_0192 [cytosol] -> ATP [cytosol] + CoA [cytosol] + tridecylic acid [cytosol] | several | - | ACSL1 | -
(No5) | 0.00023148 prot_Q9ULC5 [extracellular] + pmet_HMR_0192 [cytosol] -> ATP [cytosol] + CoA [cytosol] + tridecylic acid [cytosol] | several | - | ACSL5 | -
(arm) | AMP + myristoyl-CoA + PPi -> pmet_HMR_0196 | cytosol | - | ACSL4 or ACSL3 or SLC27A2 or ACSL1 or ACSL5 | -
(No1) | 0.00023148 prot_O60488 [extracellular] + pmet_HMR_0196 [cytosol] -> ATP [cytosol] + CoA [cytosol] + myristic acid [cytosol] | several | - | ACSL4 | -
(reversible) (arm) | ATP + CoA + myristic acid -> pmet_HMR_0196_REV | cytosol | - | ACSL4 or ACSL3 or SLC27A2 or ACSL1 or ACSL5 | -
(reversible) (No1) | 0.0095785 prot_O60488 [extracellular] + pmet_HMR_0196_REV [cytosol] -> AMP [cytosol] + myristoyl-CoA [cytosol] + PPi [cytosol] | several | - | ACSL4 | -
(reversible) (No2) | 0.0095785 prot_O95573 [extracellular] + pmet_HMR_0196_REV [cytosol] -> AMP [cytosol] + myristoyl-CoA [cytosol] + PPi [cytosol] | several | - | ACSL3 | -
(reversible) (No3) | 0.0095785 prot_O14975 [extracellular] + pmet_HMR_0196_REV [cytosol] -> AMP [cytosol] + myristoyl-CoA [cytosol] + PPi [cytosol] | several | - | SLC27A2 | -
(reversible) (No4) | 0.0095785 prot_P33121 [extracellular] + pmet_HMR_0196_REV [cytosol] -> AMP [cytosol] + myristoyl-CoA [cytosol] + PPi [cytosol] | several | - | ACSL1 | -
(reversible) (No5) | 0.0095785 prot_Q9ULC5 [extracellular] + pmet_HMR_0196_REV [cytosol] -> AMP [cytosol] + myristoyl-CoA [cytosol] + PPi [cytosol] | several | - | ACSL5 | -
(No2) | 0.00023148 prot_O95573 [extracellular] + pmet_HMR_0196 [cytosol] -> ATP [cytosol] + CoA [cytosol] + myristic acid [cytosol] | several | - | ACSL3 | -
(No3) | 0.00023148 prot_O14975 [extracellular] + pmet_HMR_0196 [cytosol] -> ATP [cytosol] + CoA [cytosol] + myristic acid [cytosol] | several | - | SLC27A2 | -
(No4) | 0.00023148 prot_P33121 [extracellular] + pmet_HMR_0196 [cytosol] -> ATP [cytosol] + CoA [cytosol] + myristic acid [cytosol] | several | - | ACSL1 | -
(No5) | 0.00023148 prot_Q9ULC5 [extracellular] + pmet_HMR_0196 [cytosol] -> ATP [cytosol] + CoA [cytosol] + myristic acid [cytosol] | several | - | ACSL5 | -
(arm) | (9E)-tetradecenoic acid + ATP + CoA -> pmet_HMR_0200 | cytosol | - | ACSL4 or ACSL3 or SLC27A2 or ACSL1 or ACSL5 | -
(No1) | 0.0095785 prot_O60488 [extracellular] + pmet_HMR_0200 [cytosol] -> (9E)-tetradecenoyl-CoA [cytosol] + AMP [cytosol] + PPi [cytosol] | several | - | ACSL4 | -
(reversible) (arm) | (9E)-tetradecenoyl-CoA + AMP + PPi -> pmet_HMR_0200_REV | cytosol | - | ACSL4 or ACSL3 or SLC27A2 or ACSL1 or ACSL5 | -
(reversible) (No1) | 0.00023148 prot_O60488 [extracellular] + pmet_HMR_0200_REV [cytosol] -> (9E)-tetradecenoic acid [cytosol] + ATP [cytosol] + CoA [cytosol] | several | - | ACSL4 | -
(reversible) (No2) | 0.00023148 prot_O95573 [extracellular] + pmet_HMR_0200_REV [cytosol] -> (9E)-tetradecenoic acid [cytosol] + ATP [cytosol] + CoA [cytosol] | several | - | ACSL3 | -
(reversible) (No3) | 0.00023148 prot_O14975 [extracellular] + pmet_HMR_0200_REV [cytosol] -> (9E)-tetradecenoic acid [cytosol] + ATP [cytosol] + CoA [cytosol] | several | - | SLC27A2 | -
(reversible) (No4) | 0.00023148 prot_P33121 [extracellular] + pmet_HMR_0200_REV [cytosol] -> (9E)-tetradecenoic acid [cytosol] + ATP [cytosol] + CoA [cytosol] | several | - | ACSL1 | -
(reversible) (No5) | 0.00023148 prot_Q9ULC5 [extracellular] + pmet_HMR_0200_REV [cytosol] -> (9E)-tetradecenoic acid [cytosol] + ATP [cytosol] + CoA [cytosol] | several | - | ACSL5 | -
(No2) | 0.0095785 prot_O95573 [extracellular] + pmet_HMR_0200 [cytosol] -> (9E)-tetradecenoyl-CoA [cytosol] + AMP [cytosol] + PPi [cytosol] | several | - | ACSL3 | -
(No3) | 0.0095785 prot_O14975 [extracellular] + pmet_HMR_0200 [cytosol] -> (9E)-tetradecenoyl-CoA [cytosol] + AMP [cytosol] + PPi [cytosol] | several | - | SLC27A2 | -
(No4) | 0.0095785 prot_P33121 [extracellular] + pmet_HMR_0200 [cytosol] -> (9E)-tetradecenoyl-CoA [cytosol] + AMP [cytosol] + PPi [cytosol] | several | - | ACSL1 | -
(No5) | 0.0095785 prot_Q9ULC5 [extracellular] + pmet_HMR_0200 [cytosol] -> (9E)-tetradecenoyl-CoA [cytosol] + AMP [cytosol] + PPi [cytosol] | several | - | ACSL5 | -
(arm) | (7Z)-tetradecenoic acid + ATP + CoA -> pmet_HMR_0204 | cytosol | - | ACSL4 or ACSL3 or SLC27A2 or ACSL1 or ACSL5 | -
(No1) | 0.0095785 prot_O60488 [extracellular] + pmet_HMR_0204 [cytosol] -> (7Z)-tetradecenoyl-CoA [cytosol] + AMP [cytosol] + PPi [cytosol] | several | - | ACSL4 | -
(reversible) (arm) | (7Z)-tetradecenoyl-CoA + AMP + PPi -> pmet_HMR_0204_REV | cytosol | - | ACSL4 or ACSL3 or SLC27A2 or ACSL1 or ACSL5 | -
(reversible) (No1) | 0.00023148 prot_O60488 [extracellular] + pmet_HMR_0204_REV [cytosol] -> (7Z)-tetradecenoic acid [cytosol] + ATP [cytosol] + CoA [cytosol] | several | - | ACSL4 | -
(reversible) (No2) | 0.00023148 prot_O95573 [extracellular] + pmet_HMR_0204_REV [cytosol] -> (7Z)-tetradecenoic acid [cytosol] + ATP [cytosol] + CoA [cytosol] | several | - | ACSL3 | -
(reversible) (No3) | 0.00023148 prot_O14975 [extracellular] + pmet_HMR_0204_REV [cytosol] -> (7Z)-tetradecenoic acid [cytosol] + ATP [cytosol] + CoA [cytosol] | several | - | SLC27A2 | -
(reversible) (No4) | 0.00023148 prot_P33121 [extracellular] + pmet_HMR_0204_REV [cytosol] -> (7Z)-tetradecenoic acid [cytosol] + ATP [cytosol] + CoA [cytosol] | several | - | ACSL1 | -
(reversible) (No5) | 0.00023148 prot_Q9ULC5 [extracellular] + pmet_HMR_0204_REV [cytosol] -> (7Z)-tetradecenoic acid [cytosol] + ATP [cytosol] + CoA [cytosol] | several | - | ACSL5 | -
(No2) | 0.0095785 prot_O95573 [extracellular] + pmet_HMR_0204 [cytosol] -> (7Z)-tetradecenoyl-CoA [cytosol] + AMP [cytosol] + PPi [cytosol] | several | - | ACSL3 | -
(No3) | 0.0095785 prot_O14975 [extracellular] + pmet_HMR_0204 [cytosol] -> (7Z)-tetradecenoyl-CoA [cytosol] + AMP [cytosol] + PPi [cytosol] | several | - | SLC27A2 | -
(No4) | 0.0095785 prot_P33121 [extracellular] + pmet_HMR_0204 [cytosol] -> (7Z)-tetradecenoyl-CoA [cytosol] + AMP [cytosol] + PPi [cytosol] | several | - | ACSL1 | -
(No5) | 0.0095785 prot_Q9ULC5 [extracellular] + pmet_HMR_0204 [cytosol] -> (7Z)-tetradecenoyl-CoA [cytosol] + AMP [cytosol] + PPi [cytosol] | several | - | ACSL5 | -
(arm) | 5-tetradecenoyl-CoA + AMP + PPi -> pmet_HMR_0209 | cytosol | - | ACSL4 or ACSL3 or SLC27A2 or ACSL1 or ACSL5 | -
(No1) | 0.00023148 prot_O60488 [extracellular] + pmet_HMR_0209 [cytosol] -> ATP [cytosol] + CoA [cytosol] + physeteric acid [cytosol] | several | - | ACSL4 | -
(reversible) (arm) | ATP + CoA + physeteric acid -> pmet_HMR_0209_REV | cytosol | - | ACSL4 or ACSL3 or SLC27A2 or ACSL1 or ACSL5 | -
(reversible) (No1) | 0.0095785 prot_O60488 [extracellular] + pmet_HMR_0209_REV [cytosol] -> 5-tetradecenoyl-CoA [cytosol] + AMP [cytosol] + PPi [cytosol] | several | - | ACSL4 | -
(reversible) (No2) | 0.0095785 prot_O95573 [extracellular] + pmet_HMR_0209_REV [cytosol] -> 5-tetradecenoyl-CoA [cytosol] + AMP [cytosol] + PPi [cytosol] | several | - | ACSL3 | -
(reversible) (No3) | 0.0095785 prot_O14975 [extracellular] + pmet_HMR_0209_REV [cytosol] -> 5-tetradecenoyl-CoA [cytosol] + AMP [cytosol] + PPi [cytosol] | several | - | SLC27A2 | -
(reversible) (No4) | 0.0095785 prot_P33121 [extracellular] + pmet_HMR_0209_REV [cytosol] -> 5-tetradecenoyl-CoA [cytosol] + AMP [cytosol] + PPi [cytosol] | several | - | ACSL1 | -
(reversible) (No5) | 0.0095785 prot_Q9ULC5 [extracellular] + pmet_HMR_0209_REV [cytosol] -> 5-tetradecenoyl-CoA [cytosol] + AMP [cytosol] + PPi [cytosol] | several | - | ACSL5 | -
(No2) | 0.00023148 prot_O95573 [extracellular] + pmet_HMR_0209 [cytosol] -> ATP [cytosol] + CoA [cytosol] + physeteric acid [cytosol] | several | - | ACSL3 | -
(No3) | 0.00023148 prot_O14975 [extracellular] + pmet_HMR_0209 [cytosol] -> ATP [cytosol] + CoA [cytosol] + physeteric acid [cytosol] | several | - | SLC27A2 | -
(No4) | 0.00023148 prot_P33121 [extracellular] + pmet_HMR_0209 [cytosol] -> ATP [cytosol] + CoA [cytosol] + physeteric acid [cytosol] | several | - | ACSL1 | -
(No5) | 0.00023148 prot_Q9ULC5 [extracellular] + pmet_HMR_0209 [cytosol] -> ATP [cytosol] + CoA [cytosol] + physeteric acid [cytosol] | several | - | ACSL5 | -
(arm) | AMP + pentadecanoyl-CoA + PPi -> pmet_HMR_0213 | cytosol | - | ACSL4 or ACSL3 or SLC27A2 or ACSL1 or ACSL5 | -
(No1) | 0.00023148 prot_O60488 [extracellular] + pmet_HMR_0213 [cytosol] -> ATP [cytosol] + CoA [cytosol] + pentadecylic acid [cytosol] | several | - | ACSL4 | -
(reversible) (arm) | ATP + CoA + pentadecylic acid -> pmet_HMR_0213_REV | cytosol | - | ACSL4 or ACSL3 or SLC27A2 or ACSL1 or ACSL5 | -
(reversible) (No1) | 0.0095785 prot_O60488 [extracellular] + pmet_HMR_0213_REV [cytosol] -> AMP [cytosol] + pentadecanoyl-CoA [cytosol] + PPi [cytosol] | several | - | ACSL4 | -
(reversible) (No2) | 0.0095785 prot_O95573 [extracellular] + pmet_HMR_0213_REV [cytosol] -> AMP [cytosol] + pentadecanoyl-CoA [cytosol] + PPi [cytosol] | several | - | ACSL3 | -
(reversible) (No3) | 0.0095785 prot_O14975 [extracellular] + pmet_HMR_0213_REV [cytosol] -> AMP [cytosol] + pentadecanoyl-CoA [cytosol] + PPi [cytosol] | several | - | SLC27A2 | -
(reversible) (No4) | 0.0095785 prot_P33121 [extracellular] + pmet_HMR_0213_REV [cytosol] -> AMP [cytosol] + pentadecanoyl-CoA [cytosol] + PPi [cytosol] | several | - | ACSL1 | -
(reversible) (No5) | 0.0095785 prot_Q9ULC5 [extracellular] + pmet_HMR_0213_REV [cytosol] -> AMP [cytosol] + pentadecanoyl-CoA [cytosol] + PPi [cytosol] | several | - | ACSL5 | -
(No2) | 0.00023148 prot_O95573 [extracellular] + pmet_HMR_0213 [cytosol] -> ATP [cytosol] + CoA [cytosol] + pentadecylic acid [cytosol] | several | - | ACSL3 | -
(No3) | 0.00023148 prot_O14975 [extracellular] + pmet_HMR_0213 [cytosol] -> ATP [cytosol] + CoA [cytosol] + pentadecylic acid [cytosol] | several | - | SLC27A2 | -
(No4) | 0.00023148 prot_P33121 [extracellular] + pmet_HMR_0213 [cytosol] -> ATP [cytosol] + CoA [cytosol] + pentadecylic acid [cytosol] | several | - | ACSL1 | -
(No5) | 0.00023148 prot_Q9ULC5 [extracellular] + pmet_HMR_0213 [cytosol] -> ATP [cytosol] + CoA [cytosol] + pentadecylic acid [cytosol] | several | - | ACSL5 | -
(arm) | AMP + palmitoyl-CoA + PPi -> pmet_HMR_0217 | cytosol | - | ACSL4 or ACSL3 or SLC27A2 or ACSL1 or ACSL5 | -
(No1) | 0.00023148 prot_O60488 [extracellular] + pmet_HMR_0217 [cytosol] -> ATP [cytosol] + CoA [cytosol] + palmitate [cytosol] | several | - | ACSL4 | -
(reversible) (arm) | ATP + CoA + palmitate -> pmet_HMR_0217_REV | cytosol | - | ACSL4 or ACSL3 or SLC27A2 or ACSL1 or ACSL5 | -
(reversible) (No1) | 0.0095785 prot_O60488 [extracellular] + pmet_HMR_0217_REV [cytosol] -> AMP [cytosol] + palmitoyl-CoA [cytosol] + PPi [cytosol] | several | - | ACSL4 | -
(reversible) (No2) | 0.0095785 prot_O95573 [extracellular] + pmet_HMR_0217_REV [cytosol] -> AMP [cytosol] + palmitoyl-CoA [cytosol] + PPi [cytosol] | several | - | ACSL3 | -
(reversible) (No3) | 0.0095785 prot_O14975 [extracellular] + pmet_HMR_0217_REV [cytosol] -> AMP [cytosol] + palmitoyl-CoA [cytosol] + PPi [cytosol] | several | - | SLC27A2 | -
(reversible) (No4) | 0.0095785 prot_P33121 [extracellular] + pmet_HMR_0217_REV [cytosol] -> AMP [cytosol] + palmitoyl-CoA [cytosol] + PPi [cytosol] | several | - | ACSL1 | -
(reversible) (No5) | 0.0095785 prot_Q9ULC5 [extracellular] + pmet_HMR_0217_REV [cytosol] -> AMP [cytosol] + palmitoyl-CoA [cytosol] + PPi [cytosol] | several | - | ACSL5 | -
(No2) | 0.00023148 prot_O95573 [extracellular] + pmet_HMR_0217 [cytosol] -> ATP [cytosol] + CoA [cytosol] + palmitate [cytosol] | several | - | ACSL3 | -
(No3) | 0.00023148 prot_O14975 [extracellular] + pmet_HMR_0217 [cytosol] -> ATP [cytosol] + CoA [cytosol] + palmitate [cytosol] | several | - | SLC27A2 | -
(No4) | 0.00023148 prot_P33121 [extracellular] + pmet_HMR_0217 [cytosol] -> ATP [cytosol] + CoA [cytosol] + palmitate [cytosol] | several | - | ACSL1 | -
(No5) | 0.00023148 prot_Q9ULC5 [extracellular] + pmet_HMR_0217 [cytosol] -> ATP [cytosol] + CoA [cytosol] + palmitate [cytosol] | several | - | ACSL5 | -
(arm) | AMP + palmitoleoyl-CoA + PPi -> pmet_HMR_0226 | cytosol | - | ACSL4 or ACSL3 or SLC27A2 or ACSL1 or ACSL5 | -
(No1) | 0.00023148 prot_O60488 [extracellular] + pmet_HMR_0226 [cytosol] -> ATP [cytosol] + CoA [cytosol] + palmitolate [cytosol] | several | - | ACSL4 | -
(reversible) (arm) | ATP + CoA + palmitolate -> pmet_HMR_0226_REV | cytosol | - | ACSL4 or ACSL3 or SLC27A2 or ACSL1 or ACSL5 | -
(reversible) (No1) | 0.0095785 prot_O60488 [extracellular] + pmet_HMR_0226_REV [cytosol] -> AMP [cytosol] + palmitoleoyl-CoA [cytosol] + PPi [cytosol] | several | - | ACSL4 | -
(reversible) (No2) | 0.0095785 prot_O95573 [extracellular] + pmet_HMR_0226_REV [cytosol] -> AMP [cytosol] + palmitoleoyl-CoA [cytosol] + PPi [cytosol] | several | - | ACSL3 | -
(reversible) (No3) | 0.0095785 prot_O14975 [extracellular] + pmet_HMR_0226_REV [cytosol] -> AMP [cytosol] + palmitoleoyl-CoA [cytosol] + PPi [cytosol] | several | - | SLC27A2 | -
(reversible) (No4) | 0.0095785 prot_P33121 [extracellular] + pmet_HMR_0226_REV [cytosol] -> AMP [cytosol] + palmitoleoyl-CoA [cytosol] + PPi [cytosol] | several | - | ACSL1 | -
(reversible) (No5) | 0.0095785 prot_Q9ULC5 [extracellular] + pmet_HMR_0226_REV [cytosol] -> AMP [cytosol] + palmitoleoyl-CoA [cytosol] + PPi [cytosol] | several | - | ACSL5 | -
(No2) | 0.00023148 prot_O95573 [extracellular] + pmet_HMR_0226 [cytosol] -> ATP [cytosol] + CoA [cytosol] + palmitolate [cytosol] | several | - | ACSL3 | -
(No3) | 0.00023148 prot_O14975 [extracellular] + pmet_HMR_0226 [cytosol] -> ATP [cytosol] + CoA [cytosol] + palmitolate [cytosol] | several | - | SLC27A2 | -
(No4) | 0.00023148 prot_P33121 [extracellular] + pmet_HMR_0226 [cytosol] -> ATP [cytosol] + CoA [cytosol] + palmitolate [cytosol] | several | - | ACSL1 | -
(No5) | 0.00023148 prot_Q9ULC5 [extracellular] + pmet_HMR_0226 [cytosol] -> ATP [cytosol] + CoA [cytosol] + palmitolate [cytosol] | several | - | ACSL5 | -
(arm) | 7-hexadecenoyl-CoA + AMP + PPi -> pmet_HMR_0233 | cytosol | - | ACSL4 or ACSL3 or SLC27A2 or ACSL1 or ACSL5 | -
(No1) | 0.00023148 prot_O60488 [extracellular] + pmet_HMR_0233 [cytosol] -> 7-palmitoleic acid [cytosol] + ATP [cytosol] + CoA [cytosol] | several | - | ACSL4 | -
(reversible) (arm) | 7-palmitoleic acid + ATP + CoA -> pmet_HMR_0233_REV | cytosol | - | ACSL4 or ACSL3 or SLC27A2 or ACSL1 or ACSL5 | -
(reversible) (No1) | 0.0095785 prot_O60488 [extracellular] + pmet_HMR_0233_REV [cytosol] -> 7-hexadecenoyl-CoA [cytosol] + AMP [cytosol] + PPi [cytosol] | several | - | ACSL4 | -
(reversible) (No2) | 0.0095785 prot_O95573 [extracellular] + pmet_HMR_0233_REV [cytosol] -> 7-hexadecenoyl-CoA [cytosol] + AMP [cytosol] + PPi [cytosol] | several | - | ACSL3 | -
(reversible) (No3) | 0.0095785 prot_O14975 [extracellular] + pmet_HMR_0233_REV [cytosol] -> 7-hexadecenoyl-CoA [cytosol] + AMP [cytosol] + PPi [cytosol] | several | - | SLC27A2 | -
(reversible) (No4) | 0.0095785 prot_P33121 [extracellular] + pmet_HMR_0233_REV [cytosol] -> 7-hexadecenoyl-CoA [cytosol] + AMP [cytosol] + PPi [cytosol] | several | - | ACSL1 | -
(reversible) (No5) | 0.0095785 prot_Q9ULC5 [extracellular] + pmet_HMR_0233_REV [cytosol] -> 7-hexadecenoyl-CoA [cytosol] + AMP [cytosol] + PPi [cytosol] | several | - | ACSL5 | -
(No2) | 0.00023148 prot_O95573 [extracellular] + pmet_HMR_0233 [cytosol] -> 7-palmitoleic acid [cytosol] + ATP [cytosol] + CoA [cytosol] | several | - | ACSL3 | -
(No3) | 0.00023148 prot_O14975 [extracellular] + pmet_HMR_0233 [cytosol] -> 7-palmitoleic acid [cytosol] + ATP [cytosol] + CoA [cytosol] | several | - | SLC27A2 | -
(No4) | 0.00023148 prot_P33121 [extracellular] + pmet_HMR_0233 [cytosol] -> 7-palmitoleic acid [cytosol] + ATP [cytosol] + CoA [cytosol] | several | - | ACSL1 | -
(No5) | 0.00023148 prot_Q9ULC5 [extracellular] + pmet_HMR_0233 [cytosol] -> 7-palmitoleic acid [cytosol] + ATP [cytosol] + CoA [cytosol] | several | - | ACSL5 | -
(arm) | AMP + heptadecanoyl-CoA + PPi -> pmet_HMR_0237 | cytosol | - | ACSL4 or ACSL3 or SLC27A2 or ACSL1 or ACSL5 | -
(No1) | 0.00023148 prot_O60488 [extracellular] + pmet_HMR_0237 [cytosol] -> ATP [cytosol] + CoA [cytosol] + margaric acid [cytosol] | several | - | ACSL4 | -
(reversible) (arm) | ATP + CoA + margaric acid -> pmet_HMR_0237_REV | cytosol | - | ACSL4 or ACSL3 or SLC27A2 or ACSL1 or ACSL5 | -
(reversible) (No1) | 0.0095785 prot_O60488 [extracellular] + pmet_HMR_0237_REV [cytosol] -> AMP [cytosol] + heptadecanoyl-CoA [cytosol] + PPi [cytosol] | several | - | ACSL4 | -
(reversible) (No2) | 0.0095785 prot_O95573 [extracellular] + pmet_HMR_0237_REV [cytosol] -> AMP [cytosol] + heptadecanoyl-CoA [cytosol] + PPi [cytosol] | several | - | ACSL3 | -
(reversible) (No3) | 0.0095785 prot_O14975 [extracellular] + pmet_HMR_0237_REV [cytosol] -> AMP [cytosol] + heptadecanoyl-CoA [cytosol] + PPi [cytosol] | several | - | SLC27A2 | -
(reversible) (No4) | 0.0095785 prot_P33121 [extracellular] + pmet_HMR_0237_REV [cytosol] -> AMP [cytosol] + heptadecanoyl-CoA [cytosol] + PPi [cytosol] | several | - | ACSL1 | -
(reversible) (No5) | 0.0095785 prot_Q9ULC5 [extracellular] + pmet_HMR_0237_REV [cytosol] -> AMP [cytosol] + heptadecanoyl-CoA [cytosol] + PPi [cytosol] | several | - | ACSL5 | -
(No2) | 0.00023148 prot_O95573 [extracellular] + pmet_HMR_0237 [cytosol] -> ATP [cytosol] + CoA [cytosol] + margaric acid [cytosol] | several | - | ACSL3 | -
(No3) | 0.00023148 prot_O14975 [extracellular] + pmet_HMR_0237 [cytosol] -> ATP [cytosol] + CoA [cytosol] + margaric acid [cytosol] | several | - | SLC27A2 | -
(No4) | 0.00023148 prot_P33121 [extracellular] + pmet_HMR_0237 [cytosol] -> ATP [cytosol] + CoA [cytosol] + margaric acid [cytosol] | several | - | ACSL1 | -
(No5) | 0.00023148 prot_Q9ULC5 [extracellular] + pmet_HMR_0237 [cytosol] -> ATP [cytosol] + CoA [cytosol] + margaric acid [cytosol] | several | - | ACSL5 | -
(arm) | (10Z)-heptadecenoic acid + ATP + CoA -> pmet_HMR_0241 | cytosol | - | ACSL4 or ACSL3 or SLC27A2 or ACSL1 or ACSL5 | -
(No1) | 0.0095785 prot_O60488 [extracellular] + pmet_HMR_0241 [cytosol] -> (10Z)-heptadecenoyl-CoA [cytosol] + AMP [cytosol] + PPi [cytosol] | several | - | ACSL4 | -
(reversible) (arm) | (10Z)-heptadecenoyl-CoA + AMP + PPi -> pmet_HMR_0241_REV | cytosol | - | ACSL4 or ACSL3 or SLC27A2 or ACSL1 or ACSL5 | -
(reversible) (No1) | 0.00023148 prot_O60488 [extracellular] + pmet_HMR_0241_REV [cytosol] -> (10Z)-heptadecenoic acid [cytosol] + ATP [cytosol] + CoA [cytosol] | several | - | ACSL4 | -
(reversible) (No2) | 0.00023148 prot_O95573 [extracellular] + pmet_HMR_0241_REV [cytosol] -> (10Z)-heptadecenoic acid [cytosol] + ATP [cytosol] + CoA [cytosol] | several | - | ACSL3 | -
(reversible) (No3) | 0.00023148 prot_O14975 [extracellular] + pmet_HMR_0241_REV [cytosol] -> (10Z)-heptadecenoic acid [cytosol] + ATP [cytosol] + CoA [cytosol] | several | - | SLC27A2 | -
(reversible) (No4) | 0.00023148 prot_P33121 [extracellular] + pmet_HMR_0241_REV [cytosol] -> (10Z)-heptadecenoic acid [cytosol] + ATP [cytosol] + CoA [cytosol] | several | - | ACSL1 | -
(reversible) (No5) | 0.00023148 prot_Q9ULC5 [extracellular] + pmet_HMR_0241_REV [cytosol] -> (10Z)-heptadecenoic acid [cytosol] + ATP [cytosol] + CoA [cytosol] | several | - | ACSL5 | -
(No2) | 0.0095785 prot_O95573 [extracellular] + pmet_HMR_0241 [cytosol] -> (10Z)-heptadecenoyl-CoA [cytosol] + AMP [cytosol] + PPi [cytosol] | several | - | ACSL3 | -
(No3) | 0.0095785 prot_O14975 [extracellular] + pmet_HMR_0241 [cytosol] -> (10Z)-heptadecenoyl-CoA [cytosol] + AMP [cytosol] + PPi [cytosol] | several | - | SLC27A2 | -
(No4) | 0.0095785 prot_P33121 [extracellular] + pmet_HMR_0241 [cytosol] -> (10Z)-heptadecenoyl-CoA [cytosol] + AMP [cytosol] + PPi [cytosol] | several | - | ACSL1 | -
(No5) | 0.0095785 prot_Q9ULC5 [extracellular] + pmet_HMR_0241 [cytosol] -> (10Z)-heptadecenoyl-CoA [cytosol] + AMP [cytosol] + PPi [cytosol] | several | - | ACSL5 | -
(arm) | 9-heptadecenoyl-CoA + AMP + PPi -> pmet_HMR_0245 | cytosol | - | ACSL4 or ACSL3 or SLC27A2 or ACSL1 or ACSL5 | -
(No1) | 0.00023148 prot_O60488 [extracellular] + pmet_HMR_0245 [cytosol] -> 9-heptadecylenic acid [cytosol] + ATP [cytosol] + CoA [cytosol] | several | - | ACSL4 | -
(reversible) (arm) | 9-heptadecylenic acid + ATP + CoA -> pmet_HMR_0245_REV | cytosol | - | ACSL4 or ACSL3 or SLC27A2 or ACSL1 or ACSL5 | -
(reversible) (No1) | 0.0095785 prot_O60488 [extracellular] + pmet_HMR_0245_REV [cytosol] -> 9-heptadecenoyl-CoA [cytosol] + AMP [cytosol] + PPi [cytosol] | several | - | ACSL4 | -
(reversible) (No2) | 0.0095785 prot_O95573 [extracellular] + pmet_HMR_0245_REV [cytosol] -> 9-heptadecenoyl-CoA [cytosol] + AMP [cytosol] + PPi [cytosol] | several | - | ACSL3 | -
(reversible) (No3) | 0.0095785 prot_O14975 [extracellular] + pmet_HMR_0245_REV [cytosol] -> 9-heptadecenoyl-CoA [cytosol] + AMP [cytosol] + PPi [cytosol] | several | - | SLC27A2 | -
(reversible) (No4) | 0.0095785 prot_P33121 [extracellular] + pmet_HMR_0245_REV [cytosol] -> 9-heptadecenoyl-CoA [cytosol] + AMP [cytosol] + PPi [cytosol] | several | - | ACSL1 | -
(reversible) (No5) | 0.0095785 prot_Q9ULC5 [extracellular] + pmet_HMR_0245_REV [cytosol] -> 9-heptadecenoyl-CoA [cytosol] + AMP [cytosol] + PPi [cytosol] | several | - | ACSL5 | -
(No2) | 0.00023148 prot_O95573 [extracellular] + pmet_HMR_0245 [cytosol] -> 9-heptadecylenic acid [cytosol] + ATP [cytosol] + CoA [cytosol] | several | - | ACSL3 | -
(No3) | 0.00023148 prot_O14975 [extracellular] + pmet_HMR_0245 [cytosol] -> 9-heptadecylenic acid [cytosol] + ATP [cytosol] + CoA [cytosol] | several | - | SLC27A2 | -
(No4) | 0.00023148 prot_P33121 [extracellular] + pmet_HMR_0245 [cytosol] -> 9-heptadecylenic acid [cytosol] + ATP [cytosol] + CoA [cytosol] | several | - | ACSL1 | -
(No5) | 0.00023148 prot_Q9ULC5 [extracellular] + pmet_HMR_0245 [cytosol] -> 9-heptadecylenic acid [cytosol] + ATP [cytosol] + CoA [cytosol] | several | - | ACSL5 | -
(arm) | AMP + PPi + stearoyl-CoA -> pmet_HMR_0249 | cytosol | - | ACSL4 or ACOT2 or ACSL3 or SLC27A2 or ACSL1 or ACSL5 | -
(No1) | 0.00023148 prot_O60488 [extracellular] + pmet_HMR_0249 [cytosol] -> ATP [cytosol] + CoA [cytosol] + stearate [cytosol] | several | - | ACSL4 | -
(reversible) (arm) | ATP + CoA + stearate -> pmet_HMR_0249_REV | cytosol | - | ACSL4 or ACOT2 or ACSL3 or SLC27A2 or ACSL1 or ACSL5 | -
(reversible) (No1) | 0.0095785 prot_O60488 [extracellular] + pmet_HMR_0249_REV [cytosol] -> AMP [cytosol] + PPi [cytosol] + stearoyl-CoA [cytosol] | several | - | ACSL4 | -
(reversible) (No2) | 8.4175e-07 prot_P49753 [extracellular] + pmet_HMR_0249_REV [cytosol] -> AMP [cytosol] + PPi [cytosol] + stearoyl-CoA [cytosol] | several | - | ACOT2 | -
(reversible) (No3) | 0.0095785 prot_O95573 [extracellular] + pmet_HMR_0249_REV [cytosol] -> AMP [cytosol] + PPi [cytosol] + stearoyl-CoA [cytosol] | several | - | ACSL3 | -
(reversible) (No4) | 0.0095785 prot_O14975 [extracellular] + pmet_HMR_0249_REV [cytosol] -> AMP [cytosol] + PPi [cytosol] + stearoyl-CoA [cytosol] | several | - | SLC27A2 | -
(reversible) (No5) | 0.0095785 prot_P33121 [extracellular] + pmet_HMR_0249_REV [cytosol] -> AMP [cytosol] + PPi [cytosol] + stearoyl-CoA [cytosol] | several | - | ACSL1 | -
(reversible) (No6) | 0.0095785 prot_Q9ULC5 [extracellular] + pmet_HMR_0249_REV [cytosol] -> AMP [cytosol] + PPi [cytosol] + stearoyl-CoA [cytosol] | several | - | ACSL5 | -
(No2) | pmet_HMR_0249 [cytosol] + 0.01462 prot_P49753 [extracellular] -> ATP [cytosol] + CoA [cytosol] + stearate [cytosol] | several | - | ACOT2 | -
(No3) | 0.00023148 prot_O95573 [extracellular] + pmet_HMR_0249 [cytosol] -> ATP [cytosol] + CoA [cytosol] + stearate [cytosol] | several | - | ACSL3 | -
(No4) | 0.00023148 prot_O14975 [extracellular] + pmet_HMR_0249 [cytosol] -> ATP [cytosol] + CoA [cytosol] + stearate [cytosol] | several | - | SLC27A2 | -
(No5) | 0.00023148 prot_P33121 [extracellular] + pmet_HMR_0249 [cytosol] -> ATP [cytosol] + CoA [cytosol] + stearate [cytosol] | several | - | ACSL1 | -
(No6) | 0.00023148 prot_Q9ULC5 [extracellular] + pmet_HMR_0249 [cytosol] -> ATP [cytosol] + CoA [cytosol] + stearate [cytosol] | several | - | ACSL5 | -
(arm) | (13Z)-octadecenoic acid + ATP + CoA -> pmet_HMR_0255 | cytosol | - | ACSL4 or ACSL3 or SLC27A2 or ACSL1 or ACSL5 | -
(No1) | 0.0095785 prot_O60488 [extracellular] + pmet_HMR_0255 [cytosol] -> (13Z)-octadecenoyl-CoA [cytosol] + AMP [cytosol] + PPi [cytosol] | several | - | ACSL4 | -
(arm) | (13Z)-octadecenoyl-CoA + AMP + PPi -> pmet_HMR_0271 | cytosol | - | ACSL4 or ACSL3 or SLC27A2 or ACSL1 or ACSL5 | -
(No1) | 0.00023148 prot_O60488 [extracellular] + pmet_HMR_0271 [cytosol] -> (7Z)-octadecenoic acid [cytosol] + ATP [cytosol] + CoA [cytosol] | several | - | ACSL4 | -
(reversible) (arm) | (7Z)-octadecenoic acid + ATP + CoA -> pmet_HMR_0271_REV | cytosol | - | ACSL4 or ACSL3 or SLC27A2 or ACSL1 or ACSL5 | -
(reversible) (No1) | 0.0095785 prot_O60488 [extracellular] + pmet_HMR_0271_REV [cytosol] -> (13Z)-octadecenoyl-CoA [cytosol] + AMP [cytosol] + PPi [cytosol] | several | - | ACSL4 | -

Subsystem: Fatty acid activation (cytosolic)